One subsystem of Recon3D_consistent (saracardoso/Metabolic_Models), a genome-scale metabolic model of Homo sapiens: 4 reactions and 2 genes.
The model file names no subsystems; reactions are grouped by the subsystem or pathway that their identifiers have in BiGG, VMH, KEGG or MetaCyc, so a group may be only a fragment of its pathway.

1. Protoporphyrinogen IX mitochondrial transport
   Protoporphyrinogen IX [cytosol] <-> Protoporphyrinogen IX [mitochondria]

2. Protoporphyrinogen oxidase  mitochondrial, EC 1.3.3.4
   3 O2 + 2 Protoporphyrinogen IX -> 6 H2O + 2 Protoporphyrin  (mitochondria)
   Genes: PPOX

3. Ferrochelatase  mitochondrial, EC 4.99.1.1
   Fe2+ + Protoporphyrin -> 2 H+ + Protoheme  (mitochondria)
   Genes: FECH or FECH

4. 5 Aminolevulinate mitochondrial transport
   5-Amino-4-oxopentanoate [cytosol] <-> 5-Amino-4-oxopentanoate [mitochondria]

Genes: PPOX, FECH

Subsystem: Heme Biosynthesis